One subsystem of SGB_021 (petemeng/metagenomics-best-practices), a genome-scale metabolic model of an organism or community that the file does not name: 4 reactions and 4 genes.

reaction | equation | compartment | EC | gene rule | PMID
N2-Acetyl-L-ornithine:2-oxoglutarate aminotransferase | 2-Oxoglutarate + N-Acetylornithine ⇌ L-Glutamate + 2-Acetamido-5-oxopentanoate | cytosol | 2.6.1.11 | - | -
Acetyl-CoA:L-glutamate N-acetyltransferase | L-Glutamate + Acetyl-CoA → H+ + CoA + N-Acetyl-L-glutamate | cytosol | 2.3.1.1 | SGB_021__k141_23348_6 or SGB_021__k141_30529_7 | -
ATP:N-acetyl-L-glutamate 5-phosphotransferase | ATP + N-Acetyl-L-glutamate ⇌ ADP + n-acetylglutamyl-phosphate | cytosol | 2.7.2.8 | SGB_021__k141_38835_7 | -
N-acetyl-L-glutamate-5-semialdehyde:NADP+ 5-oxidoreductase (phosphrylating) | Phosphate + NADP + 2-Acetamido-5-oxopentanoate ⇌ H+ + NADPH + n-acetylglutamyl-phosphate | cytosol | 1.2.1.38 | SGB_021__k141_4822_3 | -

Subsystem: L-ornithine biosynthesis I